One subsystem of StreptococcusLutetiensis.mdl (vicru93/Community-scale-metabolic-modelling-in-AD), a genome-scale metabolic model of an organism or community that the file does not name: 11 reactions and 9 genes.
The model file names no subsystems; reactions are grouped by the subsystem or pathway that their identifiers have in BiGG, VMH, KEGG or MetaCyc, so a group may be only a fragment of its pathway.

- 2-Oxoglutarate + L-Tyrosine <-> L-Glutamate + p-hydroxyphenylpyruvate in the cytosol. L-Tyrosine:2-oxoglutarate aminotransferase (EC 2.6.1.57, 2.6.1.5, 2.6.1.1, 2.6.1.9), encoded by (REF_Streptococcus_lutetiensis_RAST.CDS.775 and REF_Streptococcus_lutetiensis_RAST.CDS.776 and REF_Streptococcus_lutetiensis_RAST.CDS.1100_mRNA and REF_Streptococcus_lutetiensis_RAST.CDS.1211_mRNA and REF_Streptococcus_lutetiensis_RAST.CDS.1211 and REF_Streptococcus_lutetiensis_RAST.CDS.1100) or REF_Streptococcus_lutetiensis_RAST.CDS.21 or (REF_Streptococcus_lutetiensis_RAST.CDS.1178 and REF_Streptococcus_lutetiensis_RAST.CDS.1178_mRNA).
- Chorismate -> 4-Hydroxybenzoate + Pyruvate in the cytosol. chorismate pyruvate-lyase (4-hydroxybenzoate-forming) (EC 4.1.3.40), no gene assigned.
- 4-Hydroxybenzoate + Farnesylfarnesylgeraniol -> 3-Octaprenyl-4-hydroxybenzoate + PPi + H+ in the cytosol. all-trans-octaprenyl-diphosphate:4-hydroxybenzoate 3-octaprenyltransferase (EC 2.5.1.-, 2.5.1.39), no gene assigned.
- H+ + 3-Octaprenyl-4-hydroxybenzoate -> CO2 + 2-Octaprenylphenol in the cytosol. 3-octaprenyl-4-hydroxybenzoate carboxy-lyase (EC 4.1.1.-), no gene assigned.
- Chorismate -> Isochorismate in the cytosol. Chorismate hydroxymutase (EC 5.4.99.6, 5.4.4.2), no gene assigned.
- 2-Oxoglutarate + H+ + Isochorismate -> CO2 + 2-Succinyl-5-enolpyruvyl-6-hydroxy-3-cyclohexene-1-carboxylate in the cytosol. 2-succinyl-5-enolpyruvyl-6-hydroxy-3-cyclohexene-1-carboxylate synthase (EC 2.2.1.9), no gene assigned.
- 2-Succinyl-5-enolpyruvyl-6-hydroxy-3-cyclohexene-1-carboxylate -> SHCHC + Pyruvate in the cytosol. 2-succinyl-6-hydroxy-2,4-cyclohexadiene-1-carboxylate synthase (EC 4.2.99.20), no gene assigned.
- SHCHC -> H2O + Succinylbenzoate in the cytosol. (1R,6R)-6-hydroxy-2-succinylcyclohexa-2,4-diene-1-carboxylate hydrolyase (2-succinylbenzoate-forming) (EC 4.2.1.113), no gene assigned.
- Succinylbenzoate + ATP + CoA -> PPi + AMP + H+ + Succinylbenzoyl-CoA in the cytosol. O-Succinylbenzoate:CoA ligase (AMP-forming) (EC 6.2.1.26), no gene assigned.
- Succinylbenzoyl-CoA -> CoA + 1-4-Dihydroxy-2-naphthoate in the cytosol. O-Succinylbenzoyl-CoA 1,4-dihydroxy-2-naphthoate-lyase (EC 4.1.3.36), no gene assigned.
- S-Adenosyl-L-methionine + 2-Octaprenyl-6-hydroxyphenol -> S-Adenosyl-homocysteine + H+ + 2-Octaprenyl-6-methoxyphenol in the cytosol. S-adenosyl-L-methionine:3-(all-trans-octaprenyl)benzene-1,2-diol 2-O-methyltransferase (EC 2.1.1.222), no gene assigned.

Genes: REF_Streptococcus_lutetiensis_RAST.CDS.775, REF_Streptococcus_lutetiensis_RAST.CDS.776, REF_Streptococcus_lutetiensis_RAST.CDS.1100_mRNA, REF_Streptococcus_lutetiensis_RAST.CDS.1211_mRNA, REF_Streptococcus_lutetiensis_RAST.CDS.1211, REF_Streptococcus_lutetiensis_RAST.CDS.1100, REF_Streptococcus_lutetiensis_RAST.CDS.21, REF_Streptococcus_lutetiensis_RAST.CDS.1178, REF_Streptococcus_lutetiensis_RAST.CDS.1178_mRNA

Subsystem: Ubiquinone and other terpenoid-quinone biosynthesis